Pathway: Biosynthesis of cofactors - Cupriavidus gilardii (part 2 of 2)
KEGG pathway cgd01240
Organism: Cupriavidus gilardii (Prokaryotes > Bacteria > Betaproteobacteria > Cupriavidus)
Projected from a reference pathway through KEGG orthologs, so not all of it need apply to this organism.

Riboflavin biosynthesis, plants and bacteria, GTP => riboflavin/FMN/FAD (module M00125, partly present)
(6) 5-Amino-6-(1-D-ribitylamino)uracil + L-3,4-Dihydroxybutan-2-one 4-phosphate => 6,7-Dimethyl-8-(D-ribityl)lumazine. 5-Amino-6-(1-D-ribitylamino)uracil + L-3,4-Dihydroxybutan-2-one 4-phosphate <=> 6,7-Dimethyl-8-(D-ribityl)lumazine + 2 H2O + Orthophosphate (R04457, EC 2.5.1.78). Catalysed by 6,7-dimethyl-8-ribityllumazine synthase: ribH (CR3_0545).
(7) 6,7-Dimethyl-8-(D-ribityl)lumazine => Riboflavin. 2 6,7-Dimethyl-8-(D-ribityl)lumazine <=> Riboflavin + 5-Amino-6-(1-D-ribitylamino)uracil (R00066, EC 2.5.1.9). Catalysed by riboflavin synthase: ribE (CR3_0547).
(8) Riboflavin => FMN. ATP + Riboflavin <=> ADP + FMN (R00549, EC 2.7.1.26). Catalysed by riboflavin kinase / FMN adenylyltransferase: ribF (CR3_2236).
(9) FMN => FAD. ATP + FMN <=> Diphosphate + FAD (R00161, EC 2.7.7.2). Catalysed by riboflavin kinase / FMN adenylyltransferase: ribF.

Ubiquinone biosynthesis, prokaryotes, chorismate (+ polyprenyl-PP) => ubiquinol (module M00117, partly present)
(1) Chorismate <=> 4-Hydroxybenzoate. 4-Hydroxybenzoate + Pyruvate <=> Chorismate (R01302, EC 4.1.3.40). Catalysed by chorismate lyase: ubiC (CR3_2349).
(2) 4-Hydroxybenzoate + all-trans-Polyprenyl diphosphate => 4-Hydroxy-3-polyprenylbenzoate. all-trans-Polyprenyl diphosphate + 4-Hydroxybenzoate <=> 4-Hydroxy-3-polyprenylbenzoate + Diphosphate (R05000, EC 2.5.1.39). Catalysed by 4-hydroxybenzoate polyprenyltransferase: ubiA (CR3_2290).
(3) 4-Hydroxy-3-polyprenylbenzoate => 2-Polyprenylphenol. 2-Polyprenylphenol + CO2 <=> 4-Hydroxy-3-polyprenylbenzoate (R04985, EC 4.1.1.98). Catalysed by 4-hydroxy-3-polyprenylbenzoate decarboxylase: ubiD (CR3_0541); flavin prenyltransferase: ubiX (CR3_2484).
(4) 2-Polyprenylphenol => 2-Polyprenyl-6-hydroxyphenol. Reaction R08768. No gene is listed for this step.
(5) 2-Polyprenyl-6-hydroxyphenol => 2-Polyprenyl-6-methoxyphenol. 2-Polyprenyl-6-hydroxyphenol + S-Adenosyl-L-methionine <=> 2-Polyprenyl-6-methoxyphenol + S-Adenosyl-L-homocysteine (R08769, EC 2.1.1.222). Catalysed by 2-polyprenyl-6-hydroxyphenyl methylase / 3-demethylubiquinone-9 3-methyltransferase: ubiG (CR3_0685).
(6) 2-Polyprenyl-6-methoxyphenol => 2-Methoxy-6-all-trans-polyprenyl-1,4-benzoquinol. 2-Polyprenyl-6-methoxyphenol + Oxygen <=> 2-Methoxy-6-all-trans-polyprenyl-1,4-benzoquinol + H2O (R12658, EC 1.14.13.-). Catalysed by 2-octaprenyl-6-methoxyphenol hydroxylase: ubiH (CR3_2165).
(7) 2-Methoxy-6-all-trans-polyprenyl-1,4-benzoquinol => 5-Methoxy-2-methyl-3-(all-trans-polyprenyl)benzene-1,4-diol. S-Adenosyl-L-methionine + 2-Methoxy-6-all-trans-polyprenyl-1,4-benzoquinol <=> S-Adenosyl-L-homocysteine + 5-Methoxy-2-methyl-3-(all-trans-polyprenyl)benzene-1,4-diol (R09737, EC 2.1.1.201). Catalysed by demethylmenaquinone methyltransferase / 2-methoxy-6-polyprenyl-1,4-benzoquinol methylase: ubiE (CR3_0362).
(8) 5-Methoxy-2-methyl-3-(all-trans-polyprenyl)benzene-1,4-diol => 3-Demethylubiquinol. 5-Methoxy-2-methyl-3-(all-trans-polyprenyl)benzene-1,4-diol + Reduced acceptor + Oxygen <=> 3-Demethylubiquinol + Acceptor + H2O (R12067, EC 1.14.99.60). Catalysed by 3-demethoxyubiquinol 3-hydroxylase: CR3_2418.
(9) 3-Demethylubiquinol => Ubiquinol. S-Adenosyl-L-methionine + 3-Demethylubiquinol <=> S-Adenosyl-L-homocysteine + Ubiquinol (R12657, EC 2.1.1.64). Catalysed by 2-polyprenyl-6-hydroxyphenyl methylase / 3-demethylubiquinone-9 3-methyltransferase: ubiG.

De novo pyrimidine biosynthesis, glutamine (+ PRPP) => UMP (module M00051, partly present)
(1) L-Glutamine => Carbamoyl phosphate. 2 ATP + L-Glutamine + HCO3- + H2O <=> 2 ADP + Orthophosphate + L-Glutamate + Carbamoyl phosphate (R00575, EC 6.3.5.5). Catalysed by carbamoyl-phosphate synthase large subunit: carB (CR3_1766); carbamoyl-phosphate synthase small subunit: carA (CR3_1768).
(2) Carbamoyl phosphate => N-Carbamoyl-L-aspartate. Carbamoyl phosphate + L-Aspartate <=> Orthophosphate + N-Carbamoyl-L-aspartate (R01397, EC 2.1.3.2). Catalysed by aspartate carbamoyltransferase catalytic subunit: pyrB (CR3_0485).
(3) N-Carbamoyl-L-aspartate => (S)-Dihydroorotate. (S)-Dihydroorotate + H2O <=> N-Carbamoyl-L-aspartate (R01993, EC 3.5.2.3). Catalysed by dihydroorotase: pyrC (CR3_0397), pyrC (CR3_0486), pyrC (CR3_2983).
(4) (S)-Dihydroorotate => Orotate. (S)-Dihydroorotate + Quinone <=> Orotate + Hydroquinone (R01868, EC 1.3.5.2). Catalysed by dihydroorotate dehydrogenase: CR3_1594.
(5) Orotate + 5-Phospho-alpha-D-ribose 1-diphosphate => Orotidine 5'-phosphate. Orotidine 5'-phosphate + Diphosphate <=> Orotate + 5-Phospho-alpha-D-ribose 1-diphosphate (R01870, EC 2.4.2.10). Catalysed by orotate phosphoribosyltransferase: pyrE (CR3_0129).
(6) Orotidine 5'-phosphate => UMP. Orotidine 5'-phosphate <=> UMP + CO2 (R00965, EC 4.1.1.23). Catalysed by orotidine-5'-phosphate decarboxylase: pyrF (CR3_2341).

NAD biosynthesis, tryptophan => quinolinate => NAD (module M00912, partly present)
(1) L-Tryptophan => L-Formylkynurenine. L-Tryptophan + Oxygen <=> L-Formylkynurenine (R00678, EC 1.13.11.11). Catalysed by tryptophan 2,3-dioxygenase: CR3_0573.
(2) L-Formylkynurenine => L-Kynurenine. L-Formylkynurenine + H2O <=> Formate + L-Kynurenine (R01959, EC 3.5.1.9). Catalysed by arylformamidase: CR3_3935, aes (CR3_3941); arylformamidase: kynB (CR3_0575).
(3) L-Kynurenine => 3-Hydroxy-L-kynurenine. Reaction R01960. No gene is listed for this step.
(4) 3-Hydroxy-L-kynurenine => 3-Hydroxyanthranilate. 3-Hydroxy-L-kynurenine + H2O <=> 3-Hydroxyanthranilate + L-Alanine (R02668, EC 3.7.1.3). Catalysed by kynureninase: kynU (CR3_0574).
(5) 3-Hydroxyanthranilate => 2-Amino-3-carboxymuconate semialdehyde. Reaction R02665. No gene is listed for this step.
(6) 2-Amino-3-carboxymuconate semialdehyde => Quinolinate. Quinolinate + H2O <=> 2-Amino-3-carboxymuconate semialdehyde (R04293). Non-enzymatic.
(7) Quinolinate => Nicotinate D-ribonucleotide. Reaction R03348 (nadC), as in step 3 of module M00115.
(8) Nicotinate D-ribonucleotide => Deamino-NAD+. Reaction R03005 (nadD), as in step 4 of module M00115.
(9) Deamino-NAD+ => NAD+. Reaction R00257 (nadE), as in step 5 of module M00115.

Thiamine biosynthesis, prokaryotes, AIR (+ DXP/glycine) => TMP/TPP (module M00895, partly present)
(1) Sulfur-carrier protein => Adenylyl-[sulfur-carrier protein]. Reaction R07459. No gene is listed for this step.
(2) Adenylyl-[sulfur-carrier protein] => Thiocarboxy-[sulfur-carrier protein]. Reaction R07461. No gene is listed for this step.
(3) New starting compound: Glycine => Iminoglycine. Glycine + Oxygen <=> Iminoglycine + Hydrogen peroxide (R07463, EC 1.4.3.19). Catalysed by glycine oxidase: ccdA (CR3_0143).
(4) 1-Deoxy-D-xylulose 5-phosphate + Iminoglycine + Thiocarboxy-[sulfur-carrier protein] => 2-[(2R,5Z)-2-Carboxy-4-methylthiazol-5(2H)-ylidene]ethyl phosphate. 1-Deoxy-D-xylulose 5-phosphate + Iminoglycine + Thiocarboxy-[sulfur-carrier protein] <=> 2-[(2R,5Z)-2-Carboxy-4-methylthiazol-5(2H)-ylidene]ethyl phosphate + Sulfur-carrier protein + 2 H2O (R10247, EC 2.8.1.10). Catalysed by thiazole synthase: thiG (CR3_0145).
(5) 2-[(2R,5Z)-2-Carboxy-4-methylthiazol-5(2H)-ylidene]ethyl phosphate => 2-(2-Carboxy-4-methylthiazol-5-yl)ethyl phosphate. Reaction R09977. No gene is listed for this step.
(6) New starting compound: Aminoimidazole ribotide => 4-Amino-2-methyl-5-(phosphooxymethyl)pyrimidine. Aminoimidazole ribotide + S-Adenosyl-L-methionine <=> 4-Amino-2-methyl-5-(phosphooxymethyl)pyrimidine + 5'-Deoxyadenosine + L-Methionine + Formate + CO (R03472, EC 4.1.99.17). Catalysed by phosphomethylpyrimidine synthase: thiC (CR3_0142).
(7) 4-Amino-2-methyl-5-(phosphooxymethyl)pyrimidine => 4-Amino-5-hydroxymethyl-2-methylpyrimidine diphosphate. ATP + 4-Amino-2-methyl-5-(phosphooxymethyl)pyrimidine <=> ADP + 4-Amino-5-hydroxymethyl-2-methylpyrimidine diphosphate (R04509, EC 2.7.4.7). Catalysed by hydroxymethylpyrimidine/phosphomethylpyrimidine kinase: thiD (CR3_0155).
(8) 4-Amino-5-hydroxymethyl-2-methylpyrimidine diphosphate + 2-(2-Carboxy-4-methylthiazol-5-yl)ethyl phosphate => Thiamin monophosphate. 4-Amino-5-hydroxymethyl-2-methylpyrimidine diphosphate + 2-(2-Carboxy-4-methylthiazol-5-yl)ethyl phosphate <=> Thiamin monophosphate + Diphosphate + CO2 (R10712, EC 2.5.1.3). Catalysed by thiamine-phosphate pyrophosphorylase: thiE (CR3_0146).
(9) Thiamin monophosphate => Thiamin diphosphate. ATP + Thiamin monophosphate <=> ADP + Thiamin diphosphate (R00617, EC 2.7.4.16). Catalysed by thiamine-monophosphate kinase: thiL (CR3_2339).

Biotin biosynthesis, pimeloyl-ACP/CoA => biotin (module M00123, partly present)
(1) Pimeloyl-[acyl-carrier protein] => 8-Amino-7-oxononanoate. Pimeloyl-[acyl-carrier protein] + L-Alanine <=> 8-Amino-7-oxononanoate + Acyl-carrier protein + CO2 (R10124, EC 2.3.1.47). Catalysed by 8-amino-7-oxononanoate synthase: bioF (CR3_0088).
(2) New starting compound: Pimeloyl-CoA => 8-Amino-7-oxononanoate. Pimeloyl-CoA + L-Alanine <=> 8-Amino-7-oxononanoate + CoA + CO2 (R03210, EC 2.3.1.47). Catalysed by 8-amino-7-oxononanoate synthase: bioF.
(3) 8-Amino-7-oxononanoate => 7,8-Diaminononanoate. Reaction R03231. No gene is listed for this step.
(4) 7,8-Diaminononanoate => Dethiobiotin. ATP + 7,8-Diaminononanoate + CO2 <=> ADP + Orthophosphate + Dethiobiotin (R03182, EC 6.3.3.3). Catalysed by dethiobiotin synthetase: bioD (CR3_0089).
(5) Dethiobiotin => Biotin. Dethiobiotin + Sulfur donor + 2 S-Adenosyl-L-methionine + 2 e- + 2 H+ <=> Biotin + 2 L-Methionine + 2 5'-Deoxyadenosine (R01078, EC 2.8.1.6). Catalysed by biotin synthase: bioB (CR3_0090).

Molybdenum cofactor biosynthesis, GTP => molybdenum cofactor (module M00880, partly present)
(1) GTP => (8S)-3',8-Cyclo-7,8-dihydroguanosine 5'-triphosphate. GTP + S-Adenosyl-L-methionine + Reduced acceptor <=> (8S)-3',8-Cyclo-7,8-dihydroguanosine 5'-triphosphate + 5'-Deoxyadenosine + L-Methionine + Acceptor (R09394, EC 4.1.99.22). Catalysed by GTP 3',8-cyclase: moaA (CR3_1872).
(2) (8S)-3',8-Cyclo-7,8-dihydroguanosine 5'-triphosphate => Precursor Z. (8S)-3',8-Cyclo-7,8-dihydroguanosine 5'-triphosphate + H2O <=> Precursor Z + Diphosphate (R11372, EC 4.6.1.17). Catalysed by cyclic pyranopterin monophosphate synthase: moaC (CR3_2123).
(3) Precursor Z => Molybdopterin. Reaction R09395. No gene is listed for this step.
(4) Molybdopterin => Adenylated molybdopterin. ATP + Molybdopterin <=> Diphosphate + Adenylated molybdopterin (R09726, EC 2.7.7.75). Catalysed by molybdopterin adenylyltransferase: mogA (CR3_1934).
(5) Adenylated molybdopterin => Molybdoenzyme molybdenum cofactor. Adenylated molybdopterin + Molybdate <=> Molybdoenzyme molybdenum cofactor + AMP + H2O (R09735, EC 2.10.1.1). Catalysed by molybdopterin molybdotransferase: moeA (CR3_1097), moaA (CR3_1874).

C1-unit interconversion, prokaryotes (module M00140, partly present)
(1) Tetrahydrofolate => 5,10-Methylenetetrahydrofolate. 5,10-Methylenetetrahydrofolate + Glycine + H2O <=> Tetrahydrofolate + L-Serine (R00945, EC 2.1.2.1). Catalysed by glycine hydroxymethyltransferase: glyA (CR3_0555).
(2) 5,10-Methylenetetrahydrofolate <=> 5,10-Methenyltetrahydrofolate. 5,10-Methylenetetrahydrofolate + NADP+ <=> 5,10-Methenyltetrahydrofolate + NADPH (R01220, EC 1.5.1.5). Catalysed by methylenetetrahydrofolate dehydrogenase (NADP+) / methenyltetrahydrofolate cyclohydrolase: folD (CR3_1613).
(3) 5,10-Methenyltetrahydrofolate <=> 10-Formyltetrahydrofolate. 5,10-Methenyltetrahydrofolate + H2O <=> 10-Formyltetrahydrofolate + H+ (R01655, EC 3.5.4.9). Catalysed by methylenetetrahydrofolate dehydrogenase (NADP+) / methenyltetrahydrofolate cyclohydrolase: folD.
(4) 10-Formyltetrahydrofolate => Tetrahydrofolate. Reaction R00943. No gene is listed for this step.

Further reactions
Uroporphyrinogen III => Precorrin 2. 2 S-Adenosyl-L-methionine + Uroporphyrinogen III <=> 2 S-Adenosyl-L-homocysteine + Precorrin 2 (R03194, EC 2.1.1.107). Catalysed by uroporphyrin-III C-methyltransferase: cobA (CR3_2174); uroporphyrinogen III methyltransferase / synthase: hemDX.
Sirohydrochlorin => Cobalt-sirohydrochlorin. Sirohydrochlorin + Cobalt ion <=> Cobalt-sirohydrochlorin + 2 H+ (R05807, EC 4.99.1.3). Catalysed by sirohydrochlorin cobaltochelatase: cbiX (CR3_0413).
Hydrogenobyrinate a,c diamide => Cob(II)yrinate a,c diamide. Hydrogenobyrinate a,c diamide + Cobalt ion + ATP + H2O <=> Cob(II)yrinate a,c diamide + Orthophosphate + ADP + H+ (R05227, EC 6.6.1.2). Catalysed by cobaltochelatase CobS: cobS (CR3_4158); cobaltochelatase CobT: cobT (CR3_4157).
Demethylmenaquinol => Menaquinol. Demethylmenaquinol + S-Adenosyl-L-methionine <=> Menaquinol + S-Adenosyl-L-homocysteine (R09736, EC 2.1.1.163). Catalysed by demethylmenaquinone methyltransferase / 2-methoxy-6-polyprenyl-1,4-benzoquinol methylase: ubiE.
Coproporphyrin III => Fe-coproporphyrin III. Fe-coproporphyrin III + 2 H+ <=> Coproporphyrin III + Fe2+ (R11329, EC 4.99.1.9). Catalysed by protoporphyrin/coproporphyrin ferrochelatase: CR3_0925.
D-Glucose 1-phosphate => UDP-glucose. UTP + D-Glucose 1-phosphate <=> Diphosphate + UDP-glucose (R00289, EC 2.7.7.9). Catalysed by UTP--glucose-1-phosphate uridylyltransferase: CR3_1980.
UDP-glucose => UDP-glucuronate. UDP-glucose + H2O + 2 NAD+ <=> UDP-glucuronate + 2 NADH + 2 H+ (R00286, EC 1.1.1.22). Catalysed by UDPglucose 6-dehydrogenase: ugd (CR3_0700).
L-Gulonate => L-Gulono-1,4-lactone. L-Gulono-1,4-lactone + H2O <=> L-Gulonate (R02933, EC 3.1.1.17). Catalysed by gluconolactonase: CR3_4201.
2-Oxo-3-hydroxy-4-phosphobutanoate <=> O-Phospho-4-hydroxy-L-threonine. O-Phospho-4-hydroxy-L-threonine + 2-Oxoglutarate <=> 2-Oxo-3-hydroxy-4-phosphobutanoate + L-Glutamate (R05085, EC 2.6.1.52). Catalysed by phosphoserine aminotransferase: CR3_0689.
3-Amino-2-oxopropyl phosphate => Pyridoxine phosphate. 3-Amino-2-oxopropyl phosphate + 1-Deoxy-D-xylulose 5-phosphate <=> Pyridoxine phosphate + Orthophosphate + 2 H2O (R05838, EC 2.6.99.2). Catalysed by pyridoxine 5-phosphate synthase: pdxJ (CR3_1847).
Pyridoxine phosphate => Pyridoxal phosphate. Pyridoxine phosphate + Oxygen <=> Hydrogen peroxide + Pyridoxal phosphate (R00278, EC 1.4.3.5). Catalysed by pyridoxamine 5'-phosphate oxidase: CR3_0585.
3-Aminopropanal => beta-Alanine. 3-Aminopropanal + NAD+ + H2O <=> beta-Alanine + NADH + H+ (R00904, EC 1.2.1.3). Catalysed by aldehyde dehydrogenase (NAD+): betB (CR3_1231), putA (CR3_1990), putA (CR3_4330).
8-Amino-7-(carboxyamino)nonanoate => Dethiobiotin. 8-Amino-7-(carboxyamino)nonanoate + ATP <=> Dethiobiotin + ADP + Orthophosphate (R12934, EC 6.3.3.3). Catalysed by dethiobiotin synthetase: bioD.
Chorismate => 4-Amino-4-deoxychorismate. Chorismate + L-Glutamine <=> 4-Amino-4-deoxychorismate + L-Glutamate (R01716, EC 2.6.1.85). Catalysed by para-aminobenzoate synthetase / 4-amino-4-deoxychorismate lyase: pabBC (CR3_2273).
4-Amino-4-deoxychorismate => 4-Aminobenzoate. 4-Amino-4-deoxychorismate <=> 4-Aminobenzoate + Pyruvate (R05553, EC 4.1.3.38). Catalysed by para-aminobenzoate synthetase / 4-amino-4-deoxychorismate lyase: pabBC.
Phylloquinone => Phylloquinol. Phylloquinone + NADH + H+ <=> Phylloquinol + NAD+ (R03816, EC 1.6.5.2). Catalysed by NAD(P)H dehydrogenase (quinone): CR3_3174, CR3_3946; NAD(P)H dehydrogenase (quinone): wrbA (CR3_1018).
Heme O => Heme A. Heme O + H2O + 2 Acceptor <=> Heme A + 2 Reduced acceptor (R07412, EC 1.17.99.9). Catalysed by heme a synthase: CR3_0272.
GTP => 7,8-Dihydroneopterin 3'-triphosphate. GTP + H2O <=> 7,8-Dihydroneopterin 3'-triphosphate + Formate (R00424, EC 3.5.4.16). Catalysed by GTP cyclohydrolase IA: CR3_2993; GTP cyclohydrolase IB: CR3_1962.
7,8-Dihydroneopterin 3'-triphosphate => 6-Pyruvoyltetrahydropterin. 7,8-Dihydroneopterin 3'-triphosphate <=> 6-Pyruvoyltetrahydropterin + Triphosphate (R04286, EC 4.2.3.12). Catalysed by 6-pyruvoyltetrahydropterin/6-carboxytetrahydropterin synthase: CR3_1227.
4-Methyl-5-(2-phosphooxyethyl)thiazole + 4-Amino-5-hydroxymethyl-2-methylpyrimidine diphosphate => Thiamin monophosphate. 4-Amino-5-hydroxymethyl-2-methylpyrimidine diphosphate + 4-Methyl-5-(2-phosphooxyethyl)thiazole <=> Diphosphate + Thiamin monophosphate (R03223, EC 2.5.1.3). Catalysed by thiamine-phosphate pyrophosphorylase: thiE.
Menaquinone => Menaquinol. Menaquinone + H+ + NADH <=> Menaquinol + NAD+ (R02964, EC 1.6.5.2). Catalysed by NAD(P)H dehydrogenase (quinone): CR3_3174, CR3_3946; NAD(P)H dehydrogenase (quinone): wrbA.
NAD+ => NADP+. ATP + NAD+ <=> ADP + NADP+ (R00104, EC 2.7.1.23). Catalysed by NAD+ kinase: CR3_0923.
Dihydrofolate <=> Folate. Dihydrofolate + NAD+ <=> Folate + NADH + H+ (R02235, EC 1.5.1.3). Catalysed by dihydrofolate reductase: folA.
Folate => Tetrahydrofolate. Tetrahydrofolate + 2 NAD+ <=> Folate + 2 NADH + 2 H+ (R00937, EC 1.5.1.3). Catalysed by dihydrofolate reductase: folA.
Tetrahydrofolate <=> THF-L-glutamate. ATP + Tetrahydrofolate + L-Glutamate <=> ADP + Orthophosphate + THF-L-glutamate (R00942, EC 6.3.2.17). Catalysed by dihydrofolate synthase / folylpolyglutamate synthase: folC.
Folate => Tetrahydrofolate. Tetrahydrofolate + 2 NADP+ <=> Folate + 2 NADPH + 2 H+ (R00940, EC 1.5.1.3). Catalysed by dihydrofolate reductase: folA.
Dihydrofolate <=> Folate. Dihydrofolate + NADP+ <=> Folate + NADPH + H+ (R02236, EC 1.5.1.3). Catalysed by dihydrofolate reductase: folA.
4-Amino-5-hydroxymethyl-2-methylpyrimidine => 4-Amino-2-methyl-5-(phosphooxymethyl)pyrimidine. ATP + 4-Amino-5-hydroxymethyl-2-methylpyrimidine <=> ADP + 4-Amino-2-methyl-5-(phosphooxymethyl)pyrimidine (R03471, EC 2.7.1.49). Catalysed by hydroxymethylpyrimidine/phosphomethylpyrimidine kinase: thiD.
Enzyme N6-(dihydrolipoyl)lysine <=> Enzyme N6-(lipoyl)lysine. Enzyme N6-(dihydrolipoyl)lysine + NAD+ <=> Enzyme N6-(lipoyl)lysine + NADH + H+ (R07618, EC 1.8.1.4). Catalysed by dihydrolipoyl dehydrogenase: CR3_1608, CR3_1653, CR3_4367.
L-Methionine => S-Adenosyl-L-methionine. Orthophosphate + Diphosphate + S-Adenosyl-L-methionine <=> ATP + L-Methionine + H2O (R00177, EC 2.5.1.6). Catalysed by S-adenosylmethionine synthetase: metK (CR3_0135).
Nicotinamide => Nicotinate. Nicotinamide + H2O <=> Nicotinate + Ammonia (R01268, EC 3.5.1.19). Catalysed by nicotinamidase/pyrazinamidase: pncA (CR3_1481).
Nicotinate => Nicotinate D-ribonucleotide. Nicotinate D-ribonucleotide + Diphosphate + ADP + Orthophosphate <=> Nicotinate + 5-Phospho-alpha-D-ribose 1-diphosphate + ATP + H2O + H+ (R01724, EC 6.3.4.21). Catalysed by nicotinate phosphoribosyltransferase: pncB (CR3_1879).
Cob(I)alamin => Cobamide coenzyme. ATP + Cob(I)alamin <=> Triphosphate + Cobamide coenzyme (R01492, EC 2.5.1.17). Catalysed by cob(I)alamin adenosyltransferase: btuR; cob(I)alamin adenosyltransferase: btuR.
3-(4-Hydroxyphenyl)pyruvate => Homogentisate. 3-(4-Hydroxyphenyl)pyruvate + Oxygen <=> Homogentisate + CO2 (R02521, EC 1.13.11.27). Catalysed by 4-hydroxyphenylpyruvate dioxygenase: hppD (CR3_3640).
L-Cysteine => [Enzyme]-S-sulfanylcysteine. [Enzyme]-cysteine + L-Cysteine <=> [Enzyme]-S-sulfanylcysteine + L-Alanine (R07460, EC 2.8.1.7). Catalysed by cysteine desulfurase: iscS (CR3_0942).
Octanoic acid => [Lipoyl-carrier protein E2]-N6-octanoyl-L-lysine. ATP + Octanoic acid + Lipoyl-carrier protein E2 <=> [Lipoyl-carrier protein E2]-N6-octanoyl-L-lysine + AMP + Diphosphate (R12429, EC 6.3.1.20). Catalysed by lipoate---protein ligase: lplA (CR3_3101).
7,8-Dihydrobiopterin => Tetrahydrobiopterin. Tetrahydrobiopterin + NADP+ <=> 7,8-Dihydrobiopterin + NADPH + H+ (R11765, EC 1.5.1.3). Catalysed by dihydrofolate reductase: folA.
THF-polyglutamate <=> THF-polyglutamate. ATP + THF-polyglutamate(n) + L-Glutamate <=> ADP + Orthophosphate + THF-polyglutamate(n+1) (R04241, EC 6.3.2.17). Catalysed by dihydrofolate synthase / folylpolyglutamate synthase: folC.

Modules complete in this genome
Tetrahydrofolate biosynthesis, GTP => THF (M00126)
Adenine ribonucleotide biosynthesis, IMP => ADP,ATP (M00049)
Pyrimidine ribonucleotide biosynthesis, UMP => UDP/UTP,CDP/CTP (M00052)
NAD biosynthesis, aspartate => quinolinate => NAD (M00115)
Glutathione biosynthesis, glutamate => glutathione (M00118)
Pantothenate biosynthesis, valine/L-aspartate => pantothenate (M00119)
Coenzyme A biosynthesis, pantothenate => CoA (M00120)
Heme biosynthesis, plants and bacteria, glutamate => heme (M00121)
Cobalamin biosynthesis, cobyrinate a,c-diamide => cobalamin (M00122)
Lipoic acid biosynthesis, plants and bacteria, octanoyl-ACP => dihydrolipoyl-E2/H (M00881)
